GEM_ADVE_OB3b_pMMO_RA (junwony/OB3b_GEM): Histidine metabolism
Organism: an organism or community that the file does not name
12 reactions and 15 genes.
The model file names no subsystems; reactions are grouped by the subsystem or pathway that their identifiers have in BiGG, VMH, KEGG or MetaCyc, so a group may be only a fragment of its pathway.

1. 5-Amino-2-oxopentanoate:2-oxoglutarate aminotransferase, EC 2.6.1.9
   2-Oxoglutarate + L-histidinol-phosphate ⇌ L-Glutamate + imidazole acetol-phosphate  (cytosol)
   Genes: ADVE02_v2_13657 and ADVE02_v2_13277

2. N-Formyl-L-glutamate amidohydrolase, EC 3.5.1.68
   H2O + N-Formyl-L-glutamate ⇌ L-Glutamate + Formate  (cytosol)
   Genes: ADVE02_v2_10457

3. 1-(5-phospho-D-ribosyl)-ATP:diphosphate phospho-alpha-D-ribosyl-transferase, EC 2.4.2.17
   ATP + PRPP → PPi + H+ + Phosphoribosyl-ATP  (cytosol)
   Genes: ADVE02_v2_10098 or ADVE02_v2_10099

4. Phosphoribosyl-ATP pyrophosphohydrolase, EC 3.6.1.31
   H2O + Phosphoribosyl-ATP → PPi + 2 H+ + Phosphoribosyl-AMP  (cytosol)
   Genes: ADVE02_v2_13552 and ADVE02_v2_10893

5. 1-(5-phospho-D-ribosyl)-AMP 1,6-hydrolase, EC 3.5.4.19
   H2O + Phosphoribosyl-AMP ⇌ phosphoribosylformiminoaicar-phosphate  (cytosol)
   Genes: ADVE02_v2_13552 and ADVE02_v2_10893

6. N-(5'-Phospho-D-ribosylformimino)-5-amino-1- (5''-phospho-D-ribosyl)-4-imidazolecarboxamide ketol-isomerase, EC 5.3.1.16
   H+ + phosphoribosylformiminoaicar-phosphate ⇌ phosphoribulosylformimino-AICAR-phosphate  (cytosol)
   Genes: ADVE02_v2_13556

7. Imidazole-glycerol-3-phosphate synthase, EC 4.3.2.10, 2.4.2.-, 4.1.3.-
   L-Glutamine + phosphoribulosylformimino-AICAR-phosphate → L-Glutamate + 2 H+ + D-erythro-imidazol-glycerol-phosphate + AICAR  (cytosol)
   Genes: ADVE02_v2_13557 and ADVE02_v2_13553

8. D-erythro-1-(Imidazol-4-yl)glycerol 3-phosphate hydro-lyase, EC 4.2.1.19
   D-erythro-imidazol-glycerol-phosphate → H2O + imidazole acetol-phosphate  (cytosol)
   Genes: ADVE02_v2_13559

9. L-Histidinol-phosphate phosphohydrolase, EC 3.1.3.15
   H2O + L-histidinol-phosphate → Phosphate + L-Histidinol  (cytosol)
   Genes: ADVE02_v2_10456

10. L-Histidinol:NAD+ oxidoreductase, EC 1.1.1.23
   NAD + L-Histidinol ⇌ NADH + H+ + L-Histidinal  (cytosol)
   Genes: ADVE02_v2_10528

11. L-Histidinal:NAD+ oxidoreductase, EC 1.1.1.23
   H2O + NAD + L-Histidinal → NADH + 2 H+ + L-Histidine  (cytosol)
   Genes: ADVE02_v2_10528

12. Imidazole acetaldehyde:NAD+ oxidoreductase, EC 1.2.1.3
   H2O + NAD + Imidazole acetaldehyde → NADH + 2 H+ + 4-Imidazoleacetate  (cytosol)
   Genes: ADVE02_v2_12734 and ADVE02_v2_12055